pyrimidine deoxyribonucleotides de novo biosynthesis I in Dorea longicatena DSM 13814
Subsystem of Generated by homology with MetaCyc database (JunGeng/Microbiota-D3), a genome-scale metabolic model of Dorea longicatena DSM 13814. It holds 3 reactions and 2 genes.

reaction | equation | compartment | EC | gene rule | PMID
dTDP kinase | ATP + dTDP → ADP + dTTP | system | 2.7.4.6 | NQ508_RS02440 | -
dCDP kinase | ATP + dCDP → ADP + dCTP | system | 2.7.4.6 | NQ508_RS02440 | -
dTMP synthase;thymidylate synthase;5,10-methylenetetrahydrofolate:dUMP C-methyltransferase | dUMP + (-)CH2H4folate → DIHYDROFOLATE-GLU-N + dTMP | system | 2.1.1.45 | thyA | -

Genes: NQ508_RS02440, thyA